Tyrosine metabolism in Rubeoparvulum massiliense
Subsystem of 1631346.7 (emmamglass/ProbioticsAndWomensHealth), a genome-scale metabolic model of Rubeoparvulum massiliense. It holds 5 reactions and 7 genes.
The model file names no subsystems; reactions are grouped by the subsystem or pathway that their identifiers have in BiGG, VMH, KEGG or MetaCyc, so a group may be only a fragment of its pathway.
Gene identifiers with a prefix, such as pasa:BAOM_0796, appear to be sequence matches in KEGG and can belong to other species.

reaction | equation | compartment | EC | gene rule | PMID
rxn38106_c: 4-Fumarylacetoacetate fumarylhydrola | Fumarylacetoacetate + H2O -> Acetoacetate + H+ + Fumarate | cytosol | 3.7.1.2 | pasa:BAOM_0796 or bbe:BBR47_40870 | -
rxn38318_c: 3,4-Dihydroxyphenylglycolaldehyde Reductase | 3,4-Dihydroxymandelaldehyde + NADH + H+ <-> 3,4-Dihydroxyphenylethyleneglycol + NAD | cytosol | 1.1.1.1 | gsr:GS3922_11715 | -
rxn16671_c: L-Tyrosine:NAD+ oxidoreductase (deaminating) | L-Tyrosine + H2O + NAD <-> NADH + NH3 + H+ + p-hydroxyphenylpyruvate | cytosol | 1.4.1.20 | far:ABE41_003915 | -
rxn01494_c: 3,4-Dihydroxy-L-Phenylalanine:Oxygen 4,5-Oxidoreductase (Recyclizing) | L-Dopa + O2 -> 4-(L-Alanin-3-yl)-2-hydroxy-cis,cis-muconate 6-semialdehyde + H+ | cytosol | 1.13.11.-, 1.13.11.29 | tab:CIG75_03040 | -
rxn32572_c: Homogentisate 1,2-dioxygenase | O2 + Homogentisate -> 4-Maleylacetoacetate + H+ | cytosol | 1.13.11.5 | pasa:BAOM_0797 or keb:GXN75_07635 | -

Genes: pasa:BAOM_0796, bbe:BBR47_40870, gsr:GS3922_11715, far:ABE41_003915, tab:CIG75_03040, pasa:BAOM_0797, keb:GXN75_07635